Metabolic pathways - Rossellomorea marisflavi (part 3 of 7)
KEGG pathway rmf01100
Organism: Rossellomorea marisflavi (Prokaryotes > Bacteria > Bacilli > Rossellomorea)
Projected from a reference pathway through KEGG orthologs, so not all of it need apply to this organism.

Fatty acid biosynthesis, initiation (module M00082, complete in this genome):
* Alternative to steps 3-4: Acetyl-CoA + Malonyl-[acyl-carrier protein] <=> Acetoacetyl-[acp]. Acetyl-CoA + Malonyl-[acyl-carrier protein] <=> Acetoacetyl-[acp] + CoA + CO2 (R10707, EC 2.3.1.180). Catalysed by 3-oxoacyl-[acyl-carrier-protein] synthase III: fabH (D5E69_03645), D5E69_03745, fabH (D5E69_05110), fabH (D5E69_08595), D5E69_14715.

dTDP-L-Rha biosynthesis, Glc-1P => dTDP-L-Rha (module M00793, complete in this genome):
1) D-Glucose 1-phosphate <=> dTDP-glucose. dTTP + D-Glucose 1-phosphate <=> Diphosphate + dTDP-glucose (R02328, EC 2.7.7.24). Catalysed by glucose-1-phosphate thymidylyltransferase: rfbA (D5E69_18425).
2) dTDP-glucose <=> dTDP-4-oxo-6-deoxy-D-glucose. dTDP-glucose <=> dTDP-4-oxo-6-deoxy-D-glucose + H2O (R06513, EC 4.2.1.46). Catalysed by dTDP-glucose 4,6-dehydratase: rfbB (D5E69_18415).
3) dTDP-4-oxo-6-deoxy-D-glucose <=> dTDP-4-dehydro-beta-L-rhamnose (R06514, EC 5.1.3.13). Catalysed by dTDP-4-dehydrorhamnose 3,5-epimerase: rfbC (D5E69_18420).
4) dTDP-4-dehydro-beta-L-rhamnose <=> dTDP-L-rhamnose. dTDP-L-rhamnose + NADP+ <=> dTDP-4-dehydro-beta-L-rhamnose + NADPH + H+ (R02777, EC 1.1.1.133). Catalysed by dTDP-4-dehydrorhamnose reductase: D5E69_10600, rfbD (D5E69_18410).

Glycogen biosynthesis, glucose-1P => glycogen/starch (module M00854, complete in this genome):
1) D-Glucose 1-phosphate <=> UDP-glucose. UTP + D-Glucose 1-phosphate <=> Diphosphate + UDP-glucose (R00289, EC 2.7.7.9). Catalysed by UTP--glucose-1-phosphate uridylyltransferase: galU (D5E69_19630).
2) UDP-glucose <=> Amylose. Reaction R00292. No gene is listed for this step.
3) From the substrate of step 1: D-Glucose 1-phosphate <=> ADP-glucose. ATP + D-Glucose 1-phosphate <=> Diphosphate + ADP-glucose (R00948, EC 2.7.7.27). Catalysed by glucose-1-phosphate adenylyltransferase: D5E69_17050, D5E69_17055.
4) ADP-glucose <=> Amylose. ADP-glucose + Amylose <=> ADP + Amylose (R02421, EC 2.4.1.21). Catalysed by starch synthase: glgA (D5E69_17045).
5) Amylose <=> Starch (R02110, EC 2.4.1.18). Catalysed by 1,4-alpha-glucan branching enzyme: glgB (D5E69_17060).

Proline metabolism (module M00972, complete in this genome):
1) L-Ornithine <=> L-Glutamate 5-semialdehyde. L-Ornithine + 2-Oxoglutarate <=> L-Glutamate 5-semialdehyde + L-Glutamate (R00667, EC 2.6.1.13). Catalysed by ornithine--oxo-acid transaminase: D5E69_17375.
2) L-Glutamate 5-semialdehyde <=> (S)-1-Pyrroline-5-carboxylate. L-Glutamate 5-semialdehyde <=> (S)-1-Pyrroline-5-carboxylate + H2O (R03314). Non-enzymatic.
3) (S)-1-Pyrroline-5-carboxylate <=> L-Proline. L-Proline + NAD+ <=> (S)-1-Pyrroline-5-carboxylate + NADH + H+ (R01248, EC 1.5.1.2). Catalysed by pyrroline-5-carboxylate reductase: proC (D5E69_07710), proC (D5E69_12285), proC (D5E69_13980). Alternatively: L-Proline + NADP+ <=> (S)-1-Pyrroline-5-carboxylate + NADPH + H+ (R01251, EC 1.5.1.2). Catalysed by pyrroline-5-carboxylate reductase: proC.
4) L-Proline <=> (S)-1-Pyrroline-5-carboxylate. L-Proline + Quinone <=> (S)-1-Pyrroline-5-carboxylate + Hydroquinone (R01253, EC 1.5.5.2). Catalysed by proline dehydrogenase: D5E69_17840.

Thiamine salvage pathway, HMP/HET => TMP (module M00899, complete in this genome):
1) 5-(2-Hydroxyethyl)-4-methylthiazole <=> 4-Methyl-5-(2-phosphooxyethyl)thiazole. ATP + 5-(2-Hydroxyethyl)-4-methylthiazole <=> ADP + 4-Methyl-5-(2-phosphooxyethyl)thiazole (R04448, EC 2.7.1.50). Catalysed by hydroxyethylthiazole kinase: thiM (D5E69_06600).
2) New starting compound: 4-Amino-5-hydroxymethyl-2-methylpyrimidine <=> 4-Amino-2-methyl-5-(phosphooxymethyl)pyrimidine. ATP + 4-Amino-5-hydroxymethyl-2-methylpyrimidine <=> ADP + 4-Amino-2-methyl-5-(phosphooxymethyl)pyrimidine (R03471, EC 2.7.1.49). Catalysed by hydroxymethylpyrimidine/phosphomethylpyrimidine kinase: thiD (D5E69_12070).
3) 4-Amino-2-methyl-5-(phosphooxymethyl)pyrimidine <=> 4-Amino-5-hydroxymethyl-2-methylpyrimidine diphosphate. ATP + 4-Amino-2-methyl-5-(phosphooxymethyl)pyrimidine <=> ADP + 4-Amino-5-hydroxymethyl-2-methylpyrimidine diphosphate (R04509, EC 2.7.4.7). Catalysed by hydroxymethylpyrimidine/phosphomethylpyrimidine kinase: thiD.
4) 4-Amino-5-hydroxymethyl-2-methylpyrimidine diphosphate + 4-Methyl-5-(2-phosphooxyethyl)thiazole <=> Thiamin monophosphate. 4-Amino-5-hydroxymethyl-2-methylpyrimidine diphosphate + 4-Methyl-5-(2-phosphooxyethyl)thiazole <=> Diphosphate + Thiamin monophosphate (R03223, EC 2.5.1.3). Catalysed by thiamine-phosphate pyrophosphorylase: D5E69_06605.

Serine biosynthesis, glycerate-3P => serine (module M00020, complete in this genome):
1) 3-Phospho-D-glycerate <=> 3-Phosphonooxypyruvate. 3-Phospho-D-glycerate + NAD+ <=> 3-Phosphonooxypyruvate + NADH + H+ (R01513, EC 1.1.1.95). Catalysed by D-3-phosphoglycerate dehydrogenase / 2-oxoglutarate reductase: D5E69_18955.
2) 3-Phosphonooxypyruvate <=> O-Phospho-L-serine. O-Phospho-L-serine + 2-Oxoglutarate <=> 3-Phosphonooxypyruvate + L-Glutamate (R04173, EC 2.6.1.52). Catalysed by phosphoserine aminotransferase: serC (D5E69_18960).
3) O-Phospho-L-serine <=> L-Serine. O-Phospho-L-serine + H2O <=> L-Serine + Orthophosphate (R00582, EC 3.1.3.3). Catalysed by phosphoserine phosphatase: D5E69_12180.

Pyruvate oxidation, pyruvate => acetyl-CoA (module M00307, complete in this genome):
1) Pyruvate + Thiamin diphosphate => 2-(alpha-Hydroxyethyl)thiamine diphosphate. Pyruvate + Thiamin diphosphate <=> 2-(alpha-Hydroxyethyl)thiamine diphosphate + CO2 (R00014, EC 1.2.4.1, 2.2.1.6). Catalysed by pyruvate dehydrogenase E1 component subunit alpha: pdhA (D5E69_02590), pdhA (D5E69_09325); pyruvate dehydrogenase E1 component subunit beta: D5E69_09330; acetolactate synthase I/II/III large subunit: ilvB; acetolactate synthase I/III small subunit: ilvN.
2) 2-(alpha-Hydroxyethyl)thiamine diphosphate + Enzyme N6-(lipoyl)lysine <=> [Dihydrolipoyllysine-residue acetyltransferase] S-acetyldihydrolipoyllysine + Thiamin diphosphate (R03270, EC 1.2.4.1). Catalysed by pyruvate dehydrogenase E1 component subunit alpha: pdhA; pyruvate dehydrogenase E1 component subunit beta: D5E69_09330.
3) [Dihydrolipoyllysine-residue acetyltransferase] S-acetyldihydrolipoyllysine => Acetyl-CoA + Enzyme N6-(dihydrolipoyl)lysine. Acetyl-CoA + Enzyme N6-(dihydrolipoyl)lysine <=> CoA + [Dihydrolipoyllysine-residue acetyltransferase] S-acetyldihydrolipoyllysine (R02569, EC 2.3.1.12). Catalysed by pyruvate dehydrogenase E2 component (dihydrolipoyllysine-residue acetyltransferase): D5E69_02600, D5E69_09335.
* Alternative to steps 1-3: Pyruvate <=> Acetyl-CoA. Pyruvate + CoA + NAD+ <=> Acetyl-CoA + CO2 + NADH + H+ (R00209, EC 1.2.1.104). Catalysed by pyruvate dehydrogenase E1 component subunit alpha: pdhA; pyruvate dehydrogenase E1 component subunit beta: D5E69_09330; dihydrolipoyl dehydrogenase: D5E69_02605, lpdA; pyruvate dehydrogenase E2 component (dihydrolipoyllysine-residue acetyltransferase): D5E69_02600, D5E69_09335. Alternatively: 2 Reduced ferredoxin + Acetyl-CoA + CO2 + 2 H+ <=> 2 Oxidized ferredoxin + Pyruvate + CoA (R01196, EC 1.2.7.11). Catalysed by 2-oxoglutarate/2-oxoacid ferredoxin oxidoreductase subunit alpha: D5E69_10525; 2-oxoglutarate/2-oxoacid ferredoxin oxidoreductase subunit beta: D5E69_10530.
4) Enzyme N6-(dihydrolipoyl)lysine <=> Enzyme N6-(lipoyl)lysine. Reaction R07618 (D5E69_02605, lpdA), as in step 6 of module M00009.

Arginine biosynthesis, ornithine => arginine (module M00844, complete in this genome):
1) Carbamoyl phosphate + L-Ornithine <=> L-Citrulline. Carbamoyl phosphate + L-Ornithine <=> Orthophosphate + L-Citrulline (R01398, EC 2.1.3.3). Catalysed by ornithine carbamoyltransferase: argF (D5E69_02160), D5E69_05080.
2) L-Citrulline + L-Aspartate <=> N-(L-Arginino)succinate. ATP + L-Citrulline + L-Aspartate <=> AMP + Diphosphate + N-(L-Arginino)succinate (R01954, EC 6.3.4.5). Catalysed by argininosuccinate synthase: D5E69_16380.
3) N-(L-Arginino)succinate <=> L-Arginine + Fumarate. N-(L-Arginino)succinate <=> Fumarate + L-Arginine (R01086, EC 4.3.2.1). Catalysed by argininosuccinate lyase: D5E69_05055, argH (D5E69_16375), argH (D5E69_20655).

Lipoic acid biosynthesis, animals and bacteria, octanoyl-ACP => dihydrolipoyl-H => dihydrolipoyl-E2 (module M00883, complete in this genome):
1) Octanoyl-[acp] <=> [Glycine cleavage system H]-N6-octanoyl-L-lysine. Octanoyl-[acp] + Glycine cleavage system H <=> [Glycine cleavage system H]-N6-octanoyl-L-lysine + Acyl-carrier protein (R12428, EC 2.3.1.181). Catalysed by lipoyl(octanoyl) transferase: D5E69_14555.
2) [Glycine cleavage system H]-N6-octanoyl-L-lysine <=> Dihydrolipoylprotein. [Glycine cleavage system H]-N6-octanoyl-L-lysine + [Fe-S] cluster scaffold protein carrying a [4Fe-4S]2+ cluster + 2 S-Adenosyl-L-methionine + 2 Reduced [2Fe-2S] ferredoxin + 8 H+ <=> Dihydrolipoylprotein + [Fe-S] cluster scaffold protein + 2 Hydrogen sulfide + 4 Fe2+ + 2 L-Methionine + 2 5'-Deoxyadenosine + 2 Oxidized [2Fe-2S] ferredoxin (R12424, EC 2.8.1.8). Catalysed by lipoyl synthase: lipA (D5E69_17695).
3) Dihydrolipoylprotein <=> Enzyme N6-(dihydrolipoyl)lysine. Dihydrolipoylprotein + Lipoyl-carrier protein E2 <=> Glycine cleavage system H + Enzyme N6-(dihydrolipoyl)lysine (R12432, EC 2.3.1.204). Catalysed by lipoyl-[GcvH]:protein N-lipoyltransferase: D5E69_21260.

Cysteine biosynthesis, serine => cysteine (module M00021, complete in this genome):
1) L-Serine <=> O-Acetyl-L-serine. L-Serine + Acetyl-CoA <=> O-Acetyl-L-serine + CoA (R00586, EC 2.3.1.30). Catalysed by serine O-acetyltransferase: cysE (D5E69_00625), D5E69_19665.
2) O-Acetyl-L-serine + Hydrogen sulfide <=> L-Cysteine. O-Acetyl-L-serine + Hydrogen sulfide <=> L-Cysteine + Acetate (R00897, EC 2.5.1.47). Catalysed by cysteine synthase: cysK (D5E69_00455), cysK (D5E69_16720).

GABA biosynthesis, eukaryotes, putrescine => GABA (module M00135, complete in this genome):
1) Putrescine <=> N-Acetylputrescine. Reaction R01156. No gene is listed for this step.
2) N-Acetylputrescine <=> N4-Acetylaminobutanal. N-Acetylputrescine + H2O + Oxygen <=> N4-Acetylaminobutanal + Ammonia + Hydrogen peroxide (R04025, EC 1.4.3.4). Catalysed by monoamine oxidase: D5E69_11115.
3) N4-Acetylaminobutanal <=> 4-Acetamidobutanoate. N4-Acetylaminobutanal + NAD+ + H2O <=> 4-Acetamidobutanoate + NADH + H+ (R05050, EC 1.2.1.3). Catalysed by aldehyde dehydrogenase (NAD+): D5E69_02520, D5E69_05900, D5E69_17365.
4) 4-Acetamidobutanoate <=> 4-Aminobutanoate. Reaction R01987. No gene is listed for this step.

Phosphate acetyltransferase-acetate kinase pathway, acetyl-CoA => acetate (module M00579, complete in this genome):
1) Acetyl-CoA <=> Acetyl phosphate. Acetyl-CoA + Orthophosphate <=> CoA + Acetyl phosphate (R00230, EC 2.3.1.8). Catalysed by phosphate acetyltransferase: pta (D5E69_21265).
2) Acetyl phosphate <=> Acetate. ATP + Acetate <=> ADP + Acetyl phosphate (R00315, EC 2.7.2.1). Catalysed by acetate kinase: D5E69_16395.

beta-Oxidation (module M00087, partly present):
1) Palmitoyl-CoA <=> trans-Hexadec-2-enoyl-CoA. Reaction R01279. No gene is listed for this step.
2) trans-Hexadec-2-enoyl-CoA <=> (S)-3-Hydroxyhexadecanoyl-CoA. (S)-3-Hydroxyhexadecanoyl-CoA <=> trans-Hexadec-2-enoyl-CoA + H2O (R04738, EC 4.2.1.17). Catalysed by enoyl-CoA hydratase: D5E69_02510; enoyl-CoA hydratase: D5E69_16070.
3) (S)-3-Hydroxyhexadecanoyl-CoA <=> 3-Oxopalmitoyl-CoA. (S)-3-Hydroxyhexadecanoyl-CoA + NAD+ <=> 3-Oxopalmitoyl-CoA + NADH + H+ (R04737, EC 1.1.1.35). Catalysed by 3-hydroxyacyl-CoA dehydrogenase: D5E69_17825.
4) 3-Oxopalmitoyl-CoA <=> Tetradecanoyl-CoA + Acetyl-CoA. Tetradecanoyl-CoA + Acetyl-CoA <=> CoA + 3-Oxopalmitoyl-CoA (R03991, EC 2.3.1.16). Catalysed by acetyl-CoA acyltransferase: D5E69_08860, D5E69_17820.
5) Tetradecanoyl-CoA <=> trans-Tetradec-2-enoyl-CoA. Reaction R03990. No gene is listed for this step.
6) trans-Tetradec-2-enoyl-CoA <=> (S)-3-Hydroxytetradecanoyl-CoA. (S)-3-Hydroxytetradecanoyl-CoA <=> trans-Tetradec-2-enoyl-CoA + H2O (R04740, EC 4.2.1.17). Catalysed by enoyl-CoA hydratase: D5E69_02510; enoyl-CoA hydratase: D5E69_16070.
7) (S)-3-Hydroxytetradecanoyl-CoA <=> 3-Oxotetradecanoyl-CoA. (S)-3-Hydroxytetradecanoyl-CoA + NAD+ <=> 3-Oxotetradecanoyl-CoA + NADH (R04739, EC 1.1.1.35). Catalysed by 3-hydroxyacyl-CoA dehydrogenase: D5E69_17825.
8) 3-Oxotetradecanoyl-CoA <=> Lauroyl-CoA + Acetyl-CoA. Lauroyl-CoA + Acetyl-CoA <=> CoA + 3-Oxotetradecanoyl-CoA (R03858, EC 2.3.1.16). Catalysed by acetyl-CoA acyltransferase: D5E69_08860, D5E69_17820.
9) Lauroyl-CoA <=> 2-trans-Dodecenoyl-CoA. Reaction R03857. No gene is listed for this step.
10) 2-trans-Dodecenoyl-CoA <=> (S)-3-Hydroxydodecanoyl-CoA. (S)-3-Hydroxydodecanoyl-CoA <=> 2-trans-Dodecenoyl-CoA + H2O (R04170, EC 4.2.1.17). Catalysed by enoyl-CoA hydratase: D5E69_02510; enoyl-CoA hydratase: D5E69_16070.
11) (S)-3-Hydroxydodecanoyl-CoA <=> 3-Oxododecanoyl-CoA. (S)-3-Hydroxydodecanoyl-CoA + NAD+ <=> 3-Oxododecanoyl-CoA + NADH + H+ (R04741, EC 1.1.1.35). Catalysed by 3-hydroxyacyl-CoA dehydrogenase: D5E69_17825.
12) 3-Oxododecanoyl-CoA <=> Decanoyl-CoA + Acetyl-CoA. Decanoyl-CoA + Acetyl-CoA <=> CoA + 3-Oxododecanoyl-CoA (R04742, EC 2.3.1.16). Catalysed by acetyl-CoA acyltransferase: D5E69_08860, D5E69_17820.
13) Decanoyl-CoA <=> trans-Dec-2-enoyl-CoA. Reaction R04754. No gene is listed for this step.
14) trans-Dec-2-enoyl-CoA <=> (S)-Hydroxydecanoyl-CoA. (S)-Hydroxydecanoyl-CoA <=> trans-Dec-2-enoyl-CoA + H2O (R04744, EC 4.2.1.17). Catalysed by enoyl-CoA hydratase: D5E69_02510; enoyl-CoA hydratase: D5E69_16070.
15) (S)-Hydroxydecanoyl-CoA <=> 3-Oxodecanoyl-CoA. (S)-Hydroxydecanoyl-CoA + NAD+ <=> 3-Oxodecanoyl-CoA + NADH + H+ (R04743, EC 1.1.1.35). Catalysed by 3-hydroxyacyl-CoA dehydrogenase: D5E69_17825.
16) 3-Oxodecanoyl-CoA <=> Octanoyl-CoA + Acetyl-CoA. Octanoyl-CoA + Acetyl-CoA <=> CoA + 3-Oxodecanoyl-CoA (R03778, EC 2.3.1.16). Catalysed by acetyl-CoA acyltransferase: D5E69_08860, D5E69_17820.
17) Octanoyl-CoA <=> trans-Oct-2-enoyl-CoA. Reaction R03777. No gene is listed for this step.
18) trans-Oct-2-enoyl-CoA <=> (S)-3-Hydroxyoctanoyl-CoA. (S)-3-Hydroxyoctanoyl-CoA <=> trans-Oct-2-enoyl-CoA + H2O (R04746, EC 4.2.1.17). Catalysed by enoyl-CoA hydratase: D5E69_02510; enoyl-CoA hydratase: D5E69_16070.
19) (S)-3-Hydroxyoctanoyl-CoA <=> 3-Oxooctanoyl-CoA. (S)-3-Hydroxyoctanoyl-CoA + NAD+ <=> 3-Oxooctanoyl-CoA + NADH + H+ (R04745, EC 1.1.1.35). Catalysed by 3-hydroxyacyl-CoA dehydrogenase: D5E69_17825.
20) 3-Oxooctanoyl-CoA <=> Hexanoyl-CoA + Acetyl-CoA. Hexanoyl-CoA + Acetyl-CoA <=> CoA + 3-Oxooctanoyl-CoA (R04747, EC 2.3.1.16). Catalysed by acetyl-CoA acyltransferase: D5E69_08860, D5E69_17820.
21) Hexanoyl-CoA <=> trans-Hex-2-enoyl-CoA. Hexanoyl-CoA + FAD <=> trans-Hex-2-enoyl-CoA + FADH2 (R04751, EC 1.3.8.1). Catalysed by butyryl-CoA dehydrogenase: D5E69_21140.
22) trans-Hex-2-enoyl-CoA <=> (S)-Hydroxyhexanoyl-CoA. (S)-Hydroxyhexanoyl-CoA <=> trans-Hex-2-enoyl-CoA + H2O (R04749, EC 4.2.1.17). Catalysed by enoyl-CoA hydratase: D5E69_02510.
23) (S)-Hydroxyhexanoyl-CoA <=> 3-Oxohexanoyl-CoA. (S)-Hydroxyhexanoyl-CoA + NAD+ <=> 3-Oxohexanoyl-CoA + NADH + H+ (R04748, EC 1.1.1.35). Catalysed by 3-hydroxyacyl-CoA dehydrogenase: D5E69_17825.
24) 3-Oxohexanoyl-CoA <=> Butanoyl-CoA + Acetyl-CoA. Acetyl-CoA + Butanoyl-CoA <=> CoA + 3-Oxohexanoyl-CoA (R01177, EC 2.3.1.16, 2.3.1.9). Catalysed by acetyl-CoA C-acetyltransferase: D5E69_13905, D5E69_21155, D5E69_22090; acetyl-CoA acyltransferase: D5E69_08860, D5E69_17820.
25) Butanoyl-CoA <=> Crotonoyl-CoA. Butanoyl-CoA + FAD <=> FADH2 + Crotonoyl-CoA (R01175, EC 1.3.8.1). Catalysed by butyryl-CoA dehydrogenase: D5E69_21140.
26) Crotonoyl-CoA <=> (S)-3-Hydroxybutanoyl-CoA. (S)-3-Hydroxybutanoyl-CoA <=> Crotonoyl-CoA + H2O (R03026, EC 4.2.1.150, 4.2.1.17). Catalysed by enoyl-CoA hydratase: D5E69_02510; short-chain-enoyl-CoA hydratase: D5E69_08280; enoyl-CoA hydratase: D5E69_16070.
27) (S)-3-Hydroxybutanoyl-CoA <=> Acetoacetyl-CoA. (S)-3-Hydroxybutanoyl-CoA + NAD+ <=> Acetoacetyl-CoA + NADH + H+ (R01975, EC 1.1.1.35). Catalysed by 3-hydroxyacyl-CoA dehydrogenase: D5E69_17825.
28) Acetoacetyl-CoA <=> Acetyl-CoA. 2 Acetyl-CoA <=> CoA + Acetoacetyl-CoA (R00238, EC 2.3.1.16, 2.3.1.9). Catalysed by acetyl-CoA C-acetyltransferase: D5E69_13905, D5E69_21155, D5E69_22090; acetyl-CoA acyltransferase: D5E69_08860, D5E69_17820.

Methionine salvage pathway (module M00034, partly present):
1) L-Methionine <=> S-Adenosyl-L-methionine. Reaction R00177 (D5E69_16845), as in step 1 of module M00609.
2) S-Adenosyl-L-methionine <=> S-Adenosylmethioninamine. Reaction R00178 (speD, D5E69_16210), as in step 3 of module M00133.
3) S-Adenosylmethioninamine <=> 5'-Methylthioadenosine. Reaction R01920 (speE), as in step 4 of module M00133.
4) 5'-Methylthioadenosine <=> 5-Methylthio-D-ribose. 5'-Methylthioadenosine + H2O <=> Adenine + 5-Methylthio-D-ribose (R01401, EC 3.2.2.9). Catalysed by adenosylhomocysteine nucleosidase: D5E69_01350, D5E69_04200, mtnN.
5) 5-Methylthio-D-ribose <=> S-Methyl-5-thio-D-ribose 1-phosphate. ATP + 5-Methylthio-D-ribose <=> ADP + S-Methyl-5-thio-D-ribose 1-phosphate (R04143, EC 2.7.1.100). Catalysed by 5-methylthioribose kinase: D5E69_09015.
* Alternative to steps 4-5: 5'-Methylthioadenosine <=> S-Methyl-5-thio-D-ribose 1-phosphate. 5'-Methylthioadenosine + Orthophosphate <=> Adenine + S-Methyl-5-thio-D-ribose 1-phosphate (R01402, EC 2.4.2.28). Catalysed by purine-nucleoside/S-methyl-5'-thioadenosine phosphorylase / adenosine deaminase: pgeF (D5E69_09745).
6) S-Methyl-5-thio-D-ribose 1-phosphate <=> S-Methyl-5-thio-D-ribulose 1-phosphate (R04420, EC 5.3.1.23). Catalysed by methylthioribose-1-phosphate isomerase: mtnA (D5E69_09010).
7) S-Methyl-5-thio-D-ribulose 1-phosphate <=> 2,3-Diketo-5-methylthiopentyl-1-phosphate. S-Methyl-5-thio-D-ribulose 1-phosphate <=> 2,3-Diketo-5-methylthiopentyl-1-phosphate + H2O (R07392, EC 4.2.1.109). Catalysed by methylthioribulose-1-phosphate dehydratase: D5E69_09040.
8) 2,3-Diketo-5-methylthiopentyl-1-phosphate <=> 2-Hydroxy-3-keto-5-methylthiopentenyl-1-phosphate (R07393, EC 5.3.2.5). Catalysed by 2,3-diketo-5-methylthiopentyl-1-phosphate enolase: D5E69_09030.
9) 2-Hydroxy-3-keto-5-methylthiopentenyl-1-phosphate <=> 1,2-Dihydroxy-5-(methylthio)pent-1-en-3-one. 2-Hydroxy-3-keto-5-methylthiopentenyl-1-phosphate + H2O <=> 1,2-Dihydroxy-5-(methylthio)pent-1-en-3-one + Orthophosphate (R07394, EC 3.1.3.87). Catalysed by 2-hydroxy-3-keto-5-methylthiopentenyl-1-phosphate phosphatase: D5E69_09035.
10) 1,2-Dihydroxy-5-(methylthio)pent-1-en-3-one <=> 4-Methylthio-2-oxobutanoic acid. 1,2-Dihydroxy-5-(methylthio)pent-1-en-3-one + Oxygen <=> 4-Methylthio-2-oxobutanoic acid + Formate (R07364, EC 1.13.11.54). Catalysed by 1,2-dihydroxy-3-keto-5-methylthiopentene dioxygenase: D5E69_09045.
11) 4-Methylthio-2-oxobutanoic acid => L-Methionine. Reaction R07396 or R12507. No gene is listed for this step.

Pentose phosphate pathway (Pentose phosphate cycle) (module M00004, partly present):
1) beta-D-Glucose 6-phosphate <=> D-Glucono-1,5-lactone 6-phosphate. beta-D-Glucose 6-phosphate + NADP+ <=> D-Glucono-1,5-lactone 6-phosphate + NADPH + H+ (R02736, EC 1.1.1.363, 1.1.1.49). Catalysed by glucose-6-phosphate 1-dehydrogenase: D5E69_14000. Alternatively: beta-D-Glucose 6-phosphate + NAD+ <=> D-Glucono-1,5-lactone 6-phosphate + NADH + H+ (R10907, EC 1.1.1.363). Catalysed by glucose-6-phosphate 1-dehydrogenase: D5E69_14000.
2) D-Glucono-1,5-lactone 6-phosphate <=> 6-Phospho-D-gluconate. Reaction R02035. No gene is listed for this step.
3) 6-Phospho-D-gluconate <=> D-Ribulose 5-phosphate. 6-Phospho-D-gluconate + NADP+ <=> D-Ribulose 5-phosphate + CO2 + NADPH + H+ (R01528, EC 1.1.1.44). Catalysed by 6-phosphogluconate dehydrogenase: gndA (D5E69_08875). Alternatively: 6-Phospho-D-gluconate + NAD+ <=> D-Ribulose 5-phosphate + CO2 + NADH + H+ (R10221, EC 1.1.1.343). Catalysed by 6-phosphogluconate dehydrogenase: gndA.
4) D-Ribulose 5-phosphate <=> D-Xylulose 5-phosphate. Reaction R01529 (rpe, D5E69_09915), as in step 4 of module M00007.
5) From the product of step 3: D-Ribulose 5-phosphate <=> D-Ribose 5-phosphate. Reaction R01056 (rpiA, rpiB), as in step 5 of module M00007.
6) D-Ribose 5-phosphate + D-Xylulose 5-phosphate <=> Sedoheptulose 7-phosphate + D-Glyceraldehyde 3-phosphate. Reaction R01641 (tkt), as in step 3 of module M00007.
7) Sedoheptulose 7-phosphate + D-Glyceraldehyde 3-phosphate <=> D-Erythrose 4-phosphate + D-Fructose 6-phosphate. Reaction R08575 (fsa), as in step 2 of module M00007.
8) D-Erythrose 4-phosphate + D-Xylulose 5-phosphate <=> D-Fructose 6-phosphate + D-Glyceraldehyde 3-phosphate. Reaction R01067 (tkt), as in step 1 of module M00007.
9) D-Fructose 6-phosphate <=> alpha-D-Glucose 6-phosphate. Reaction R13199 (D5E69_17350), as in step 2 of module M00001.
10) alpha-D-Glucose 6-phosphate <=> beta-D-Glucose 6-phosphate (R02739, EC 5.3.1.9). Catalysed by glucose-6-phosphate isomerase: D5E69_17350.

Lysine biosynthesis, succinyl-DAP pathway, aspartate => lysine (module M00016, partly present):
1) L-Aspartate <=> 4-Phospho-L-aspartate. Reaction R00480 (dapG, D5E69_16040, D5E69_18050), as in step 1 of module M00525.
2) 4-Phospho-L-aspartate <=> L-Aspartate 4-semialdehyde. Reaction R02291 (asd), as in step 2 of module M00525.
3) L-Aspartate 4-semialdehyde <=> (2S,4S)-4-Hydroxy-2,3,4,5-tetrahydrodipicolinate. Reaction R10147 (dapA), as in step 3 of module M00525.
4) (2S,4S)-4-Hydroxy-2,3,4,5-tetrahydrodipicolinate <=> 2,3,4,5-Tetrahydrodipicolinate. Reaction R04198 (D5E69_13395), as in step 4 of module M00525. Alternatively: Reaction R04199 (D5E69_13395), as in step 4 of module M00525.
5) 2,3,4,5-Tetrahydrodipicolinate <=> N-Succinyl-2-L-amino-6-oxoheptanedioate. Reaction R04365. No gene is listed for this step.
6) N-Succinyl-2-L-amino-6-oxoheptanedioate <=> N-Succinyl-LL-2,6-diaminoheptanedioate. N-Succinyl-LL-2,6-diaminoheptanedioate + 2-Oxoglutarate <=> N-Succinyl-2-L-amino-6-oxoheptanedioate + L-Glutamate (R04475, EC 2.6.1.17). Catalysed by acetylornithine/N-succinyldiaminopimelate aminotransferase: D5E69_02145.
7) N-Succinyl-LL-2,6-diaminoheptanedioate <=> LL-2,6-Diaminoheptanedioate. N-Succinyl-LL-2,6-diaminoheptanedioate + H2O <=> Succinate + LL-2,6-Diaminoheptanedioate (R02734, EC 3.5.1.18). Catalysed by succinyl-diaminopimelate desuccinylase: pepV (D5E69_16735).
8) LL-2,6-Diaminoheptanedioate <=> meso-2,6-Diaminoheptanedioate. Reaction R02735 (D5E69_12730), as in step 8 of module M00525.
9) meso-2,6-Diaminoheptanedioate <=> L-Lysine. Reaction R00451 (lysA), as in step 9 of module M00525.

Methionine biosynthesis, aspartate => homoserine => methionine (module M00017, partly present):
1) L-Aspartate <=> 4-Phospho-L-aspartate. Reaction R00480 (dapG, D5E69_16040, D5E69_18050), as in step 1 of module M00525.
2) 4-Phospho-L-aspartate <=> L-Aspartate 4-semialdehyde. Reaction R02291 (asd), as in step 2 of module M00525.
3) L-Aspartate 4-semialdehyde <=> L-Homoserine. Reaction R01773 (D5E69_02685, D5E69_18055), as in step 3 of module M00018. Alternatively: Reaction R01775 (D5E69_02685, D5E69_18055), as in step 3 of module M00018.
4) L-Homoserine <=> O-Succinyl-L-homoserine. Succinyl-CoA + L-Homoserine <=> CoA + O-Succinyl-L-homoserine (R01777, EC 2.3.1.46). Catalysed by homoserine O-acetyltransferase/O-succinyltransferase: D5E69_19095.
5) O-Succinyl-L-homoserine <=> L-Cystathionine. Reaction R03260. No gene is listed for this step.
6) From the product of step 3: L-Homoserine <=> O-Phospho-L-homoserine. Reaction R01771 (D5E69_02695), as in step 4 of module M00018.
7) O-Phospho-L-homoserine <=> L-Cystathionine. Reaction R13363. No gene is listed for this step.
8) L-Cystathionine <=> L-Homocysteine. L-Cystathionine + H2O <=> L-Homocysteine + Ammonia + Pyruvate (R01286, EC 4.4.1.13). Catalysed by cysteine-S-conjugate beta-lyase: metC (D5E69_10895); cysteine-S-conjugate beta-lyase: D5E69_17445, D5E69_21415.
9) L-Homocysteine <=> L-Methionine. 5-Methyltetrahydrofolate + L-Homocysteine <=> Tetrahydrofolate + L-Methionine (R00946, EC 2.1.1.13). Catalysed by 5-methyltetrahydrofolate--homocysteine methyltransferase: metH (D5E69_10905); methionine synthase / methylenetetrahydrofolate reductase (NADH): D5E69_10900. Alternatively: 5-Methyltetrahydropteroyltri-L-glutamate + L-Homocysteine <=> Tetrahydropteroyltri-L-glutamate + L-Methionine (R04405, EC 2.1.1.14). Catalysed by 5-methyltetrahydropteroyltriglutamate--homocysteine methyltransferase: metE (D5E69_07105).

Heme biosynthesis, plants and bacteria, glutamate => heme (module M00121, partly present):
1) L-Glutamate <=> L-Glutamyl-tRNA(Glu). tRNA(Glu) + L-Glutamate + ATP <=> L-Glutamyl-tRNA(Glu) + Diphosphate + AMP (R05578, EC 6.1.1.24). Catalysed by nondiscriminating glutamyl-tRNA synthetase: D5E69_00620.
2) L-Glutamyl-tRNA(Glu) <=> (S)-4-Amino-5-oxopentanoate. Reaction R04109. No gene is listed for this step.
3) (S)-4-Amino-5-oxopentanoate <=> 5-Aminolevulinate. 5-Aminolevulinate <=> (S)-4-Amino-5-oxopentanoate (R02272, EC 5.4.3.8). Catalysed by glutamate-1-semialdehyde 2,1-aminomutase: D5E69_07470, hemL (D5E69_15875).
4) 5-Aminolevulinate <=> Porphobilinogen. 2 5-Aminolevulinate <=> Porphobilinogen + 2 H2O (R00036, EC 4.2.1.24). Catalysed by porphobilinogen synthase: hemB (D5E69_15880).
5) Porphobilinogen <=> Hydroxymethylbilane. 4 Porphobilinogen + H2O <=> Hydroxymethylbilane + 4 Ammonia (R00084, EC 2.5.1.61). Catalysed by hydroxymethylbilane synthase: hemC (D5E69_15890).
6) Hydroxymethylbilane <=> Uroporphyrinogen III. Hydroxymethylbilane <=> Uroporphyrinogen III + H2O (R03165, EC 4.2.1.75). Catalysed by uroporphyrinogen-III synthase: D5E69_15885.
7) Uroporphyrinogen III <=> Coproporphyrinogen III. Uroporphyrinogen III <=> Coproporphyrinogen III + 4 CO2 (R03197, EC 4.1.1.37). Catalysed by uroporphyrinogen decarboxylase: hemE (D5E69_08230).
8) Coproporphyrinogen III <=> Protoporphyrinogen IX. Coproporphyrinogen III + 2 S-Adenosyl-L-methionine <=> Protoporphyrinogen IX + 2 CO2 + 2 L-Methionine + 2 5'-Deoxyadenosine (R06895, EC 1.3.98.3). Catalysed by oxygen-independent coproporphyrinogen III oxidase: D5E69_08090, D5E69_15190.
9) Protoporphyrinogen IX <=> Protoporphyrin. Protoporphyrinogen IX + 3 Oxygen <=> Protoporphyrin + 3 Hydrogen peroxide (R03222, EC 1.3.3.4). Catalysed by protoporphyrinogen/coproporphyrinogen III oxidase: hemY (D5E69_08240), hemG (D5E69_11165).
10) Protoporphyrin <=> Heme. Reaction R00310. No gene is listed for this step.

Methylaspartate cycle (module M00740, partly present):
1) Oxaloacetate + Acetyl-CoA <=> Citrate. Reaction R00351 (D5E69_11335, citZ), as in step 1 of module M00009.
2) Citrate <=> cis-Aconitate. Reaction R01325 (acnA), as in step 2 of module M00009.
3) cis-Aconitate <=> Isocitrate. Reaction R01900 (acnA), as in step 2 of module M00009.
4) Isocitrate <=> Oxalosuccinate. Reaction R01899 (D5E69_16270), as in step 3 of module M00009.
5) Oxalosuccinate <=> 2-Oxoglutarate. Reaction R00268 (D5E69_16270), as in step 3 of module M00009.
6) 2-Oxoglutarate <=> L-Glutamate. L-Glutamate + NADP+ + H2O <=> 2-Oxoglutarate + Ammonia + NADPH + H+ (R00248, EC 1.4.1.13, 1.4.1.3). Catalysed by glutamate dehydrogenase (NAD(P)+): D5E69_19510; glutamate synthase (NADPH) small chain: gltD (D5E69_07120).
7) L-Glutamate <=> L-threo-3-Methylaspartate. L-threo-3-Methylaspartate <=> L-Glutamate (R00262, EC 5.4.99.1). Catalysed by methylaspartate mutase sigma subunit: D5E69_05120; methylaspartate mutase epsilon subunit: D5E69_05125.
8) L-threo-3-Methylaspartate <=> Mesaconate. Reaction R03696. No gene is listed for this step.
9) Mesaconate <=> 2-Methylfumaryl-CoA. Reaction R10904. No gene is listed for this step.
10) 2-Methylfumaryl-CoA <=> L-erythro-3-Methylmalyl-CoA. Reaction R05076. No gene is listed for this step.
11) L-erythro-3-Methylmalyl-CoA <=> Glyoxylate. Reaction R00934. No gene is listed for this step.
12) Glyoxylate + Acetyl-CoA <=> L-Malyl-CoA. Reaction R00473. No gene is listed for this step.
13) L-Malyl-CoA <=> (S)-Malate. Reaction R10612. No gene is listed for this step.
14) (S)-Malate <=> Oxaloacetate. Reaction R00342 (mdh), as in step 10 of module M00009.

Pimeloyl-ACP biosynthesis, BioC-BioH pathway, malonyl-ACP => pimeloyl-ACP (module M00572, partly present):
1) Malonyl-[acyl-carrier protein] <=> Malonyl-[acp] methyl ester. Reaction R09543. No gene is listed for this step.
2) Malonyl-[acp] methyl ester <=> 3-Ketoglutaryl-[acp] methyl ester. Malonyl-[acp] methyl ester + Malonyl-[acyl-carrier protein] <=> 3-Ketoglutaryl-[acp] methyl ester + CO2 + Acyl-carrier protein (R10115, EC 2.3.1.179). Catalysed by 3-oxoacyl-[acyl-carrier-protein] synthase II: fabF, D5E69_19585.
3) 3-Ketoglutaryl-[acp] methyl ester <=> 3-Hydroxyglutaryl-[acp] methyl ester. 3-Ketoglutaryl-[acp] methyl ester + NADPH + H+ <=> 3-Hydroxyglutaryl-[acp] methyl ester + NADP+ (R10116, EC 1.1.1.100). Catalysed by 3-oxoacyl-[acyl-carrier protein] reductase: D5E69_05095, fabG, D5E69_10470, D5E69_12060, D5E69_12860, D5E69_16995, D5E69_18440.
4) 3-Hydroxyglutaryl-[acp] methyl ester <=> Enoylglutaryl-[acp] methyl ester. 3-Hydroxyglutaryl-[acp] methyl ester <=> Enoylglutaryl-[acp] methyl ester + H2O (R10117, EC 4.2.1.59). Catalysed by 3-hydroxyacyl-[acyl-carrier-protein] dehydratase: D5E69_03640, fabZ.
5) Enoylglutaryl-[acp] methyl ester <=> Glutaryl-[acp] methyl ester. Enoylglutaryl-[acp] methyl ester + NADPH + H+ <=> Glutaryl-[acp] methyl ester + NADP+ (R10118, EC 1.3.1.10). Catalysed by enoyl-[acyl-carrier protein] reductase I: fabI.
6) Glutaryl-[acp] methyl ester <=> 3-Ketopimeloyl-[acp] methyl ester. Glutaryl-[acp] methyl ester + Malonyl-[acyl-carrier protein] <=> 3-Ketopimeloyl-[acp] methyl ester + CO2 + Acyl-carrier protein (R10119, EC 2.3.1.179). Catalysed by 3-oxoacyl-[acyl-carrier-protein] synthase II: fabF, D5E69_19585.
7) 3-Ketopimeloyl-[acp] methyl ester <=> 3-Hydroxypimeloyl-[acp] methyl ester. 3-Ketopimeloyl-[acp] methyl ester + NADPH + H+ <=> 3-Hydroxypimeloyl-[acp] methyl ester + NADP+ (R10120, EC 1.1.1.100). Catalysed by 3-oxoacyl-[acyl-carrier protein] reductase: D5E69_05095, fabG, D5E69_10470, D5E69_12060, D5E69_12860, D5E69_16995, D5E69_18440.
8) 3-Hydroxypimeloyl-[acp] methyl ester <=> Enoylpimeloyl-[acp] methyl ester. 3-Hydroxypimeloyl-[acp] methyl ester <=> Enoylpimeloyl-[acp] methyl ester + H2O (R10121, EC 4.2.1.59). Catalysed by 3-hydroxyacyl-[acyl-carrier-protein] dehydratase: D5E69_03640, fabZ.
9) Enoylpimeloyl-[acp] methyl ester <=> Pimeloyl-[acyl-carrier protein] methyl ester. Enoylpimeloyl-[acp] methyl ester + NADPH + H+ <=> Pimeloyl-[acyl-carrier protein] methyl ester + NADP+ (R10122, EC 1.3.1.10). Catalysed by enoyl-[acyl-carrier protein] reductase I: fabI.
10) Pimeloyl-[acyl-carrier protein] methyl ester <=> Pimeloyl-[acyl-carrier protein]. Reaction R09725. No gene is listed for this step.

C5 isoprenoid biosynthesis, non-mevalonate pathway (module M00096, partly present):
1) D-Glyceraldehyde 3-phosphate + Pyruvate <=> 1-Deoxy-D-xylulose 5-phosphate. Pyruvate + D-Glyceraldehyde 3-phosphate <=> 1-Deoxy-D-xylulose 5-phosphate + CO2 (R05636, EC 2.2.1.7). Catalysed by 1-deoxy-D-xylulose-5-phosphate synthase: D5E69_14415.
2) 1-Deoxy-D-xylulose 5-phosphate <=> 2-C-Methyl-D-erythritol 4-phosphate. Reaction R05688. No gene is listed for this step.
3) 2-C-Methyl-D-erythritol 4-phosphate <=> 4-(Cytidine 5'-diphospho)-2-C-methyl-D-erythritol. 2-C-Methyl-D-erythritol 4-phosphate + CTP <=> 4-(Cytidine 5'-diphospho)-2-C-methyl-D-erythritol + Diphosphate (R05633, EC 2.7.7.60). Catalysed by 2-C-methyl-D-erythritol 4-phosphate cytidylyltransferase: D5E69_00610.
4) 4-(Cytidine 5'-diphospho)-2-C-methyl-D-erythritol <=> 2-Phospho-4-(cytidine 5'-diphospho)-2-C-methyl-D-erythritol. 4-(Cytidine 5'-diphospho)-2-C-methyl-D-erythritol + ATP <=> 2-Phospho-4-(cytidine 5'-diphospho)-2-C-methyl-D-erythritol + ADP (R05634, EC 2.7.1.148). Catalysed by 4-diphosphocytidyl-2-C-methyl-D-erythritol kinase: D5E69_00310.
5) 2-Phospho-4-(cytidine 5'-diphospho)-2-C-methyl-D-erythritol <=> 2-C-Methyl-D-erythritol 2,4-cyclodiphosphate. 2-Phospho-4-(cytidine 5'-diphospho)-2-C-methyl-D-erythritol <=> 2-C-Methyl-D-erythritol 2,4-cyclodiphosphate + CMP (R05637, EC 4.6.1.12). Catalysed by 2-C-methyl-D-erythritol 2,4-cyclodiphosphate synthase: D5E69_00615.
